One subsystem of BL (cumbof/muODE), a genome-scale metabolic model of an organism or community that the file does not name: 27 reactions and 7 genes.

reaction | equation | compartment | EC | gene rule | PMID
pyruvate:thiamin diphosphate acetaldehydetransferase (decarboxylating) | H+ + Pyruvate + TPP -> CO2 + 2-Hydroxyethyl-ThPP | cytosol | 2.2.1.6 | CP001095_1_397 | -
Ethanol:NAD+ oxidoreductase | NAD + Ethanol <-> H+ + NADH + Acetaldehyde | cytosol | 1.1.1.1 | CP001095_1_2300 or CP001095_1_537 | -
(2R,3S)-3-methylmalate:NAD+ oxidoreductase | NAD + D-erythro-3-Methylmalate -> CO2 + NADH + 2-Oxobutyrate | cytosol | 1.1.1.85 | CP001095_1_2133 | -
Glycerol:NAD+ oxidoreductase | NAD + Glycerol <-> H+ + NADH + D-Glyceraldehyde | cytosol | 1.1.1.1 | CP001095_1_2300 or CP001095_1_404 or CP001095_1_537 or CP001095_1_566 or CP001095_1_822 | -
Retinol:NAD+ oxidoreductase | NAD + Retinol <-> H+ + NADH + Retinal | cytosol | 1.1.1.1 | CP001095_1_2300 or CP001095_1_537 | -
(R)-Mevalonate:NAD+ oxidoreductase | NADH + Mevaldate -> NAD + Mevalonic acid | cytosol | 1.1.1.1 | CP001095_1_2300 or CP001095_1_537 | -
Propane-1,3-diol:NAD+ 1-oxidoreductase | H+ + NADH + Propanal <-> NAD + Optal | cytosol | 1.1.1.1 | CP001095_1_2300 or CP001095_1_537 | -
Phenylethylalcohol:NAD+ oxidoreductase | NAD + 2-phenylethanol <-> H+ + NADH + alpha-Tolualdehyde | cytosol | 1.1.1.1 | CP001095_1_2300 or CP001095_1_537 | -
rxn02527 | H+ + NADH + Butanal <-> NAD + n-Butanol | cytosol | 1.1.1.- | CP001095_1_2300 or CP001095_1_537 | -
(3S)-3-Methyl-2-oxopentanoate carboxy-lyase | H+ + 3MOP -> CO2 + 2-Methylbutanal | cytosol | 4.1.1.72 | - | -
4-Hydroxyphenylethanol:NAD+ oxidoreductase | NAD + Tyrosol <-> H+ + NADH + 4-Hydroxyphenylacetaldehyde | cytosol | 1.1.1.1 | CP001095_1_2300 or CP001095_1_537 | -
3-Isopropylmalate:NAD+ oxidoreductase | NAD + 3-Isopropylmalate <-> H+ + NADH + 2-isopropyl-3-oxosuccinate | cytosol | 1.1.1.85 | CP001095_1_2133 | -
rxn03282 | NAD + 5beta-Cholestane-3alpha,7alpha,26-triol <-> H+ + NADH + 3alpha,7alpha-Dihydroxy-5beta-cholestan-26-al | cytosol | 1.1.1.1 | CP001095_1_2300 or CP001095_1_537 | -
3,4-Dihydroxyphenylethyleneglycol:NAD+ oxidoreductase | NAD + 3,4-Dihydroxyphenylethyleneglycol <-> H+ + NADH + 3,4-Dihydroxymandelaldehyde | cytosol | 1.1.1.1 | CP001095_1_2300 or CP001095_1_537 | -
3-Methylbutanol:NAD(P) oxidoreductase | NAD + Isoamyl alcohol <-> H+ + NADH + 3-Methylbutanal | cytosol | 1.1.1.1 | CP001095_1_2300 or CP001095_1_537 | -
1-hydroxymethylnaphthalene:NAD+ oxidoreductase | NAD + 1-Naphthalenemethanol <-> H+ + NADH + 1-Naphthaldehyde | cytosol | 1.1.1.1 | CP001095_1_2300 or CP001095_1_537 | -
(2-naphthyl)methanol:NAD+ oxidoreductase | NAD + (2-Naphthyl)methanol <-> H+ + NADH + 2-Naphthaldehyde | cytosol | 1.1.1.1 | CP001095_1_2300 or CP001095_1_537 | -
Trichloroethanol:NAD+ oxidoreductase | H+ + NADH + Chloral hydrate -> H2O + NAD + Trichloroethanol | cytosol | 1.1.1.1 | CP001095_1_2300 or CP001095_1_537 | -
3-isopropylmalate dehydrogenase | NAD + 3-Isopropylmalate -> CO2 + NADH + 4MOP | cytosol | 1.1.1.85 | CP001095_1_2133 | -
4-Methyl-2-oxopentanoate decarboxylase | H+ + 4MOP -> CO2 + 3-Methylbutanal | cytosol | 4.1.1.72 | - | -
alcophosphamide:NAD+ oxidoreductase | H+ + NADH + Aldophosphamide <-> NAD + Alcophosphamide | cytosol | 1.1.1.1 | CP001095_1_2300 or CP001095_1_537 | -
2-phenyl-1,3-propanediol monocarbamate:NAD+ oxidoreductase | NAD + 2-Phenyl-1,3-propanediol monocarbamate <-> H+ + NADH + 3-Carbamoyl-2-phenylpropionaldehyde | cytosol | 1.1.1.1 | CP001095_1_2300 or CP001095_1_537 | -
4-hydroxy-5-phenyltetrahydro-1,3-oxazin-2-one:NAD+ oxidoreductase | NAD + 4-Hydroxy-5-phenyltetrahydro-1,3-oxazin-2-one <-> H+ + NADH + 5-Phenyl-1,3-oxazinane-2,4-dione | cytosol | 1.1.1.1 | CP001095_1_2300 or CP001095_1_537 | -
3-Methyl-2-oxobutanoate decarboxylase | CO2 + 2-methylpropanal -> H+ + 3-Methyl-2-oxobutanoate | cytosol | 4.1.1.72 | - | -
aldehyde dehydrogenase (isobutyl alcohol, NAD) | H+ + NADH + 2-methylpropanal -> NAD + Isobutyl alcohol | cytosol | 1.1.1.1 | CP001095_1_2300 or CP001095_1_537 | -
trans-3-Chloro-2-propene-1-ol:NAD+ oxidoreductase | NAD + trans-3-Chloro-2-propene-1-ol <-> H+ + NADH + 3-Chloroallyl aldehyde | cytosol | 1.1.1.1 | CP001095_1_2300 or CP001095_1_537 | -
cis-3-Chloro-2-propene-1-ol:NAD+ oxidoreductase | NAD + cis-3-Chloro-2-propene-1-ol <-> H+ + NADH + cis-3-Chloroallyl aldehyde | cytosol | 1.1.1.1 | CP001095_1_2300 or CP001095_1_537 | -

Subsystem: butanol and isobutanol biosynthesis (engineered)